One subsystem of SRR9221948.asm1 (Gibbons-Lab/2021_microbiome_course_data), a genome-scale metabolic model of an organism or community that the file does not name: 8 reactions and 10 genes.
The model file names no subsystems; reactions are grouped by the subsystem or pathway that their identifiers have in BiGG, VMH, KEGG or MetaCyc, so a group may be only a fragment of its pathway.

- Choline + Nicotinamide adenine dinucleotide phosphate -> Betaine aldehyde + H+ + Nicotinamide adenine dinucleotide phosphate - reduced in the cytosol. CHOLD3, encoded by k141_28_152.
- Betaine aldehyde + H2O + Nicotinamide adenine dinucleotide -> Glycine betaine + 2 H+ + Nicotinamide adenine dinucleotide - reduced in the cytosol. Betaine-aldehyde dehydrogenase (EC 1.2.1.8), encoded by k141_72_115.
- Glycine + H+ + Lipoylprotein S2X -> S Aminomethyldihydrolipoylprotein CH6NS2X + CO2 in the cytosol. Glycine-cleavage complex (EC 1.4.4.2), encoded by k141_28_115 or (k141_28_115 and k141_50_32) or (k141_19_59 and k141_28_115 and k141_54_130).
- 2-Oxobutanoate + Coenzyme A + Nicotinamide adenine dinucleotide -> CO2 + Nicotinamide adenine dinucleotide - reduced + Propanoyl-CoA in the cytosol. 2-Oxobutanoate dehydrogenase, cytosolic, encoded by k141_145_27 or k141_54_130.
- L-Serine -> 2-aminoprop-2-enoate + H2O + H+ in the cytosol. SERDA, encoded by k141_164_11.
- 2-aminoprop-2-enoate + H2O + H+ -> Ammonium + Pyruvate in the cytosol. APDH, no gene assigned.
- L-Serine <-> D-Serine in the cytosol. Serine racemase (EC 5.1.1.10, 5.1.1.18), encoded by k141_82_168.
- L-Serine -> H+ + Ammonia + Pyruvate in the cytosol. L-serine ammonia-lyase (EC 4.3.1.15, 4.3.1.17, 4.3.1.19), encoded by k141_8_54.

Subsystem: Glycine, serine and threonine metabolism